Pathway: Arginine and proline metabolism - Leptotrichia sp. oral taxon 212
KEGG pathway leo00330
Organism: Leptotrichia sp. oral taxon 212 (Prokaryotes > Bacteria > Fusobacteriota > Leptotrichia)
Genes are placed on KEGG's reference pathway by orthology. The organism may not use every step.
Only part of this genome's gene assignments is listed here.
Class: Metabolism > Amino acid metabolism

Reactions:
- N4-Acetylaminobutanal => 4-Acetamidobutanoate. N4-Acetylaminobutanal + NAD+ + H2O <=> 4-Acetamidobutanoate + NADH + H+ (R05050, EC 1.2.1.3). Catalysed by aldehyde dehydrogenase (NAD+): AMK43_04410.
- L-Glutamyl 5-phosphate => L-Glutamate 5-semialdehyde. L-Glutamate 5-semialdehyde + Orthophosphate + NADP+ <=> L-Glutamyl 5-phosphate + NADPH + H+ (R03313, EC 1.2.1.41). Catalysed by glutamate-5-semialdehyde dehydrogenase: proA (AMK43_08705).
- 4-Aminobutyraldehyde => 4-Aminobutanoate. 4-Aminobutyraldehyde + NADP+ + H2O <=> 4-Aminobutanoate + NADPH + H+ (R01986, EC 1.2.1.3). Catalysed by aldehyde dehydrogenase (NAD+): AMK43_04410.
- 4-Aminobutyraldehyde => 4-Aminobutanoate. 4-Aminobutyraldehyde + NAD+ + H2O <=> 4-Aminobutanoate + NADH + H+ (R02549, EC 1.2.1.3). Catalysed by aldehyde dehydrogenase (NAD+): AMK43_04410.
- L-erythro-4-Hydroxyglutamate => (4R)-4-Hydroxy-2-oxoglutarate. L-erythro-4-Hydroxyglutamate + 2-Oxoglutarate <=> (4R)-4-Hydroxy-2-oxoglutarate + L-Glutamate (R05052, EC 2.6.1.1). Catalysed by aspartate aminotransferase: AMK43_05715.

Modules complete in this genome:
- Proline biosynthesis, glutamate => proline (M00015)
